One subsystem of E. coli iJR904 (bioasp/meneco-pp), a genome-scale metabolic model of an organism or community that the file does not name: 10 reactions.
The model file names no subsystems; reactions are grouped by the subsystem or pathway that their identifiers have in BiGG, VMH, KEGG or MetaCyc, so a group may be only a fragment of its pathway.

1. Murein D,D-carboxypeptidase (murein5px4px4p) (periplasm), EC 3.4.16.4
   H2O + Three disacharide linked murein units (pentapeptide crosslinked tetrapeptide (A2pm->D-ala) tetrapeptide corsslinked tetrapeptide (A2pm->D-ala)) (middle of chain) → Three disacharide linked murein units (tetrapeptide crosslinked tetrapeptide (A2pm->D-ala) & tetrapeptide corsslinked tetrapeptide (A2pm->D-ala)) (middle of chain) + ala-D  (periplasm)

2. Murein D,D-carboxypeptidase (murein5p3p) (periplasm), EC 3.4.16.4
   H2O + Two linked disacharide pentapeptide and tripeptide murein units (uncrosslinked, middle of chain) → Two linked disacharide tetrapeptide and tripeptide murein units (uncrosslinked, middle of chain) + ala-D  (periplasm)

3. Murein L,D-carboxypeptidase (murein4p3p) (periplasm), EC 3.4.17.13
   H2O + Two linked disacharide tetrapeptide and tripeptide murein units (uncrosslinked, middle of chain) → Two linked disacharide tripeptide murein units (uncrosslinked, middle of chain) + ala-D  (periplasm)

4. Murein L,D-carboxypeptidase (murein5px3p) (periplasm), EC 3.4.17.13
   H2O + Two disacharide linked murein units, pentapeptide corsslinked tripeptide (A2pm->A2pm) (middle of chain) → D-Alanyl-D-alanine + Two disacharide linked murein units, tripeptide crosslinked tripeptide (A2pm->A2pm) (middle of chain)  (periplasm)

5. Murein polymerizing transglycosylase
   2 Undecaprenyl-diphospho-N-acetylmuramoyl-(N-acetylglucosamine)-L-ala-D-glu-meso-2,6-diaminopimeloyl-D-ala-D-ala [cytosol] → 2 H+ [cytosol] + 2 Undecaprenyl diphosphate [cytosol] + Two linked disacharide pentapeptide murein units (uncrosslinked, middle of chain) [periplasm]

6. Murein crosslinking transpeptidase 1A:(A2pm->D-ala) (periplasm)
   Two linked disacharide pentapeptide murein units (uncrosslinked, middle of chain) → Two disacharide linked murein units, pentapeptide crosslinked tetrapeptide (A2pm->D-ala) (middle of chain) + ala-D  (periplasm)

7. Murein D,D-carboxypeptidase (murein5px4p) (periplasm), EC 3.4.16.4
   H2O + Two disacharide linked murein units, pentapeptide crosslinked tetrapeptide (A2pm->D-ala) (middle of chain) → Two disacharide linked murein units, tetrapeptide corsslinked tetrapeptide (A2pm->D-ala) (middle of chain) + ala-D  (periplasm)

8. Murein L,D-carboxypeptidase (murein5px4p) (periplasm), EC 3.4.17.13
   H2O + Two disacharide linked murein units, pentapeptide crosslinked tetrapeptide (A2pm->D-ala) (middle of chain) → D-Alanyl-D-alanine + Two disacharide linked murein units, tripeptide crosslinked tetrapeptide (A2pm->D-ala) (middle of chain)  (periplasm)

9. Murein D,D-carboxypeptidase (murein5p5p) (periplasm), EC 3.4.16.4
   H2O + Two linked disacharide pentapeptide murein units (uncrosslinked, middle of chain) → Two linked disacharide pentapeptide and tetrapeptide murein units (uncrosslinked, middle of chain) + ala-D  (periplasm)

10. Murein polymerizing transglycosylase 2 (three linked units)
   Two linked disacharide pentapeptide murein units (uncrosslinked, middle of chain) [periplasm] + Undecaprenyl-diphospho-N-acetylmuramoyl-(N-acetylglucosamine)-L-ala-D-glu-meso-2,6-diaminopimeloyl-D-ala-D-ala [cytosol] → Three linked disacharide pentapeptide murein units (uncrosslinked, middle of chain) [periplasm] + H+ [cytosol] + Undecaprenyl diphosphate [cytosol]

Subsystem: Murein Biosynthesis